ecoli_k12 (kshitijtandon/fisabio-gapseq-workshop): 1,3-dichlorobenzene degradation
Organism: an organism or community that the file does not name
4 reactions and 1 gene.

- NAD + 3,4,6-Trichloro-cis-1,2-dihydroxycyclohexa-3,5-diene => H+ + NADH + 3,4,6-Trichlorocatechol in the cytosol. cis-1,2-dihydrobenzene-1,2-diol:NAD+ oxidoreductase (EC 1.3.1.19), encoded by NP_417036.1.
- NAD + 3-Chloro-cis-1,2-dihydroxycyclohexa-3,5-diene <=> H+ + NADH + 3-Chlorocatechol in the cytosol. cis-1,2-dihydrobenzene-1,2-diol:NAD+ oxidoreductase (EC 1.3.1.19), encoded by NP_417036.1.
- NAD + (1R,2S)-3,5-dichlorocyclohexa-3,5-diene-1,2-diol => H+ + NADH + 3,5-Dichlorocatechol in the cytosol. RXN-9854 (EC 1.3.1.119), encoded by NP_417036.1.
- NAD + (1R,2S)-3,4-dichlorocyclohexa-3,5-diene-1,2-diol => H+ + NADH + 3,4-dichlorocatechol in the cytosol. RXN-9879 (EC 1.3.1.119), encoded by NP_417036.1.